# Cardiolipin Biosynthesis CL(20:2(11Z,14Z)/18:0/16:1(9Z)/22:5(7Z,10Z,13Z,16Z,19Z)) (SMP0238190)

Organism: Homo sapiens
Category: Metabolite Pathway / Metabolic

## Summary
Cardiolipin (CL) is an important component of the inner mitochondrial membrane where it constitutes about 20% of the total lipid composition. It is essential for the optimal function of numerous enzymes that are involved in mitochondrial energy metabolism (Wikipedia). Cardiolipin biosynthesis occurs mainly in the mitochondria, but there also exists an alternative synthesis route for CDP-diacylglycerol that takes place in the endoplasmic reticulum. This second route may supplement this pathway. All membrane-localized enzymes are coloured dark green in the image. First, dihydroxyacetone phosphate (or glycerone phosphate) from glycolysis is used by the cytosolic enzyme glycerol-3-phosphate dehydrogenase [NAD(+)] to synthesize sn-glycerol 3-phosphate. Second, the mitochondrial outer membrane enzyme glycerol-3-phosphate acyltransferase esterifies an acyl-group to the sn-1 position of sn-glycerol 3-phosphate to form 1-acyl-sn-glycerol 3-phosphate (lysophosphatidic acid or LPA). Third, the enzyme 1-acyl-sn-glycerol-3-phosphate acyltransferase converts LPA into phosphatidic acid (PA or 1,2-diacyl-sn-glycerol 3-phosphate) by esterifying an acyl-group to the sn-2 position of the glycerol backbone. PA is then transferred to the inner mitochondrial membrane to continue cardiolipin synthesis. Fourth, magnesium-dependent phosphatidate cytidylyltransferase catalyzes the conversion of PA into CDP-diacylglycerol. Fifth, CDP-diacylglycerol--glycerol-3-phosphate 3-phosphatidyltransferase synthesizes phosphatidylglycerophosphate (PGP). Sixth, phosphatidylglycerophosphatase and protein-tyrosine phosphatase dephosphorylates PGP to form phosphatidylglycerol (PG). Last, cardiolipin synthase catalyzes the synthesis of cardiolipin by transferring a phosphatidyl group from a second CDP-diacylglycerol to PG. It requires a divalent metal cation cofactor.

## Reactions among these elements
1. Dihydroxyacetone phosphate + NADH => Glycerol 3-phosphate + NAD; catalysed by Glycerol-3-phosphate dehydrogenase [NAD(+)], cytoplasmic (GPD1)
2. Eicosadienoyl-CoA + Glycerol 3-phosphate => Coenzyme A + LysoPA(20:2(11Z,14Z)/0:0); catalysed by Glycerol-3-phosphate acyltransferase (GPAM)

## Proteins
Glycerol-3-phosphate dehydrogenase [NAD(+)], cytoplasmic (GPD1, P21695); 1-Acyl-sn-glycerol-3-phosphate acyltransferase epsilon (AGPAT5, Q9NUQ2); Phosphatidate cytidylyltransferase 2 (CDS2, O95674); CDP-diacylglycerol--glycerol-3-phosphate 3-phosphatidyltransferase, mitochondrial (PGS1, Q32NB8); Phosphatidylglycerophosphatase and protein-tyrosine phosphatase 1 (PTPMT1, Q8WUK0); Cardiolipin synthase (CRLS1, Q9UJA2); Glycerol-3-phosphate acyltransferase

## Genes in the diagram
GPAM

## Metabolites
CDP-DG(16:1(9Z)/22:5(7Z,10Z,13Z,16Z,19Z)); Coenzyme A; Cytidine monophosphate; Cytidine triphosphate; Dihydroxyacetone phosphate; Eicosadienoyl-CoA; Glycerol 3-phosphate; Hydrogen Ion; LysoPA(20:2(11Z,14Z)/0:0); NAD; NADH; PA(20:2(11Z,14Z)/18:0); PG(16:0/16:0); Phosphate; Pyrophosphate; Stearoyl-CoA; Water

## References
PMID 16678169, PMID 21173190, PMID 22409430, PMID 16460752, PMID 24549054, PMID 7772607, PMID 14702039, PMID 17974005